Lysine biosynthesis in Subdoligranulum variabile
Subsystem of 214851.71 (emmamglass/ProbioticsAndWomensHealth), a genome-scale metabolic model of Subdoligranulum variabile. It holds 13 reactions and 23 genes.
The model file names no subsystems; reactions are grouped by the subsystem or pathway that their identifiers have in BiGG, VMH, KEGG or MetaCyc, so a group may be only a fragment of its pathway.
The model names genes by KEGG entries, such as pho:PH1288. These are probably homologs, not this organism's own genes.

1. N-Succinyl-LL-2,6-diaminoheptanedioate amidohydrolase, EC 3.5.1.18
   N-Succinyl-L-2,6-diaminopimelate + H2O <-> Succinate + LL-2,6-Diaminopimelate  (cytosol)
   Genes: pho:PH1288 or ain:Acin_2253 or pcat:Pcatena_10030

2. DAPE, EC 5.1.1.7
   LL-2,6-Diaminopimelate <-> meso-2,6-Diaminopimelate  (cytosol)
   Genes: fpr:FP2_15800

3. Udp-N-Acetylmuramoyl-L-Alanyl-D-Glutamate:(L)-Meso-2,6-Diaminoheptanedioate Gamma-Ligase (Adp-Forming), EC 6.3.2.13
   UDP-N-acetylmuramoyl-L-alanyl-D-glutamate + ATP + meso-2,6-Diaminopimelate -> UDP-N-acetylmuramoyl-L-alanyl-D-gamma-glutamyl-meso-2-6-diaminopimelate + ADP + Phosphate + H+  (cytosol)
   Genes: roc:HF520_10150 or fpr:FP2_25210

4. UDP-N-acetylmuramoyl-L-alanyl-D-glutamyl-meso-2,6-diaminopimeloyl-D-alanyl-D-alanine synthetase, EC 6.3.2.10, 6.3.2.15
   ATP + Ala-Ala + UDP-N-acetylmuramoyl-L-alanyl-D-gamma-glutamyl-meso-2-6-diaminopimelate <-> ADP + Phosphate + H+ + UDP-N-acetylmuramoyl-L-alanyl-D-glutamyl-6-carboxy-L-lysyl-D-alanyl- D-alanine  (cytosol)
   Genes: hmo:HM1_1592 or fpa:FPR_14750 or halk:CUU95_12670 or thu:AC731_011185

5. DAP-decarboxylase, EC 4.1.1.20
   H+ + meso-2,6-Diaminopimelate -> CO2 + L-Lysine  (cytosol)
   Genes: ruj:E5Z56_10675

6. N6-(L-1,3-Dicarboxypropyl)-L-Lysine:Nad+ Oxidoreductase (L-Lysine-Forming), EC 1.5.1.7
   Saccharopine + H2O + NAD <-> L-Lysine + NADH + 2-Oxoglutarate + H+  (cytosol)
   Genes: fpa:FPR_20600

7. N-Succinyl-L-2,6-Diaminoheptanedioate:2-Oxoglutarate Amino-Transferase, EC 2.6.1.17
   N-Succinyl-L-2,6-diaminopimelate + 2-Oxoglutarate <-> N-Succinyl-L-2-amino-6-oxopimelate + L-Glutamate  (cytosol)
   Genes: anr:Ana3638_19510 or fpa:FPR_18330

8. 2-Aminoadipic Aminotransferase, EC 2.6.1.39
   L-2-Aminoadipate + 2-Oxoglutarate <-> 2-Oxoadipate + L-Glutamate  (cytosol)
   Genes: mas:Mahau_2250 or sti:Sthe_2225 or bpro:PMF13cell1_04093 or dgi:Desgi_0526 or ase:ACPL_8270

9. Acetyl-L,L-diaminopimelate aminotransferase, EC 2.6.1.-
   N-acetyl-LL-2,6-diaminopimelate + 2-Oxoglutarate <-> L-2-Acetamido-6-oxopimelate + L-Glutamate  (cytosol)
   Genes: stea:C0679_14595

10. Succinyl-Coa:2,3,4,5-Tetrahydropyridine-2,6-Dicarboxylate N-Succinyltransferase, EC 2.3.1.117
   H2O + Succinyl-CoA + tetrahydrodipicolinate <-> N-Succinyl-L-2-amino-6-oxopimelate + CoA  (cytosol)

11. Ll-Dap Aminotransferase, EC 2.6.1.83
   2-Oxoglutarate + LL-2,6-Diaminopimelate -> H2O + L-Glutamate + H+ + tetrahydrodipicolinate  (cytosol)
   Genes: fpa:FPR_20330 or rob:CK5_21730

12. (S)-2,3,4,5-tetrahydropyridine-2,6-dicarboxylate:NAD(P)+ oxidoreductase, EC 1.3.1.26
   tetrahydrodipicolinate + NAD <-> Dihydrodipicolinate + NADH + H+  (cytosol)
   Genes: fpr:FP2_07850

13. (S)-2,3,4,5-tetrahydropyridine-2,6-dicarboxylate:NAD(P)+ oxidoreductase, EC 1.3.1.26
   NADP + tetrahydrodipicolinate <-> NADPH + H+ + Dihydrodipicolinate  (cytosol)
   Genes: fpr:FP2_07850

Genes: hmo:HM1_1592, fpa:FPR_14750, halk:CUU95_12670, thu:AC731_011185, anr:Ana3638_19510, fpa:FPR_18330, mas:Mahau_2250, sti:Sthe_2225, bpro:PMF13cell1_04093, dgi:Desgi_0526, ase:ACPL_8270, fpr:FP2_15800, pho:PH1288, ain:Acin_2253, pcat:Pcatena_10030, roc:HF520_10150, fpr:FP2_25210, fpr:FP2_07850, fpa:FPR_20330, rob:CK5_21730, fpa:FPR_20600, stea:C0679_14595, ruj:E5Z56_10675